One subsystem of BiGGr 562_46750, a genome-scale metabolic model of Escherichia coli (genome 562.46750): 10 reactions and 37 genes.
The model file names no subsystems; reactions are grouped by the subsystem or pathway that their identifiers have in BiGG, VMH, KEGG or MetaCyc, so a group may be only a fragment of its pathway.

1. acetate kinase, EC 2.7.2.1, 2.7.2.15
   acetate + ATP(4-) <-> acetyl phosphate(2-) + ADP(3-)  (cytosol)
   Genes: HAKCLJGL_01532 or HAKCLJGL_02150 or HAKCLJGL_00701
   Rhea 11352

2. phosphotransacetylase, EC 2.3.1.8
   acetyl-CoA(4-) + hydrogenphosphate <-> acetyl phosphate(2-) + coenzyme A(4-)  (cytosol)
   Genes: HAKCLJGL_01531 or HAKCLJGL_01384
   Rhea 19521

3. acetaldehyde dehydrogenase (acetylating), EC 1.2.1.10
   acetaldehyde + coenzyme A(4-) + NAD(1-) <-> acetyl-CoA(4-) + hydron + NADH(2-)  (cytosol)
   Genes: HAKCLJGL_04274 or HAKCLJGL_02959
   Rhea 23288

4. Pyruvate synthase
   2 Flavodoxin semi oxidized + coenzyme A(4-) + pyruvate <-> 2 Flavodoxin reduced + acetyl-CoA(4-) + carbon dioxide + hydron  (cytosol)
   Genes: (HAKCLJGL_02875 and HAKCLJGL_03956) or (HAKCLJGL_02875 and HAKCLJGL_00915)

5. alcohol dehydrogenase (ethanol), EC 1.1.1.1, 1.1.1.71
   ethanol + NAD(1-) <-> acetaldehyde + hydron + NADH(2-)  (cytosol)
   Genes: HAKCLJGL_02959 or HAKCLJGL_02788
   Rhea 25290

6. oxaloacetate decarboxylase, EC 1.1.1.38, 1.1.1.40, 4.1.1.3
   hydron + oxaloacetate(2-) -> carbon dioxide + pyruvate  (cytosol)
   Genes: HAKCLJGL_02149
   Rhea 15641

7. pyruvate formate lyase, EC 2.3.1.54
   coenzyme A(4-) + pyruvate -> acetyl-CoA(4-) + formate  (cytosol)
   Genes: (HAKCLJGL_03680 and HAKCLJGL_03679) or (HAKCLJGL_03680 and HAKCLJGL_00702) or (HAKCLJGL_05120 and HAKCLJGL_05119) or ((HAKCLJGL_03680 and HAKCLJGL_03679) and HAKCLJGL_01255)
   Rhea 11844

8. Formate-hydrogen lyase
   formate + hydron -> carbon dioxide + dihydrogen  (cytosol)
   Genes: (HAKCLJGL_04981 and (HAKCLJGL_01351 and HAKCLJGL_01353 and HAKCLJGL_01355 and HAKCLJGL_01358 and HAKCLJGL_01357 and HAKCLJGL_01354 and HAKCLJGL_01350 and HAKCLJGL_01352 and HAKCLJGL_01356 and HAKCLJGL_01359)) or (HAKCLJGL_04981 and (HAKCLJGL_01113 and HAKCLJGL_01112 and HAKCLJGL_01111 and HAKCLJGL_01115 and HAKCLJGL_01114 and HAKCLJGL_01116))
   Rhea 27610 Closed in the default model.

9. D-lactate dehydrogenase, EC 1.1.1.28
   (R)-lactate + NAD(1-) <-> hydron + NADH(2-) + pyruvate  (cytosol)
   Genes: HAKCLJGL_02872
   Rhea 16369

10. acetyl-CoA synthetase, EC 6.2.1.1
   acetate + ATP(4-) + coenzyme A(4-) -> acetyl-CoA(4-) + adenosine 5'-monophosphate(2-) + diphosphate(3-)  (cytosol)
   Genes: HAKCLJGL_04992
   Rhea 23176

Genes: HAKCLJGL_04274, HAKCLJGL_02959, HAKCLJGL_04992, HAKCLJGL_03680, HAKCLJGL_03679, HAKCLJGL_00702, HAKCLJGL_05120, HAKCLJGL_05119, HAKCLJGL_01255, HAKCLJGL_01531, HAKCLJGL_01384, HAKCLJGL_01532, HAKCLJGL_02150, HAKCLJGL_00701, HAKCLJGL_02788, HAKCLJGL_02149, HAKCLJGL_04981, HAKCLJGL_01351, HAKCLJGL_01353, HAKCLJGL_01355, HAKCLJGL_01358, HAKCLJGL_01357, HAKCLJGL_01354, HAKCLJGL_01350, HAKCLJGL_01352, HAKCLJGL_01356, HAKCLJGL_01359, HAKCLJGL_01113, HAKCLJGL_01112, HAKCLJGL_01111, HAKCLJGL_01115, HAKCLJGL_01114, HAKCLJGL_01116, HAKCLJGL_02872, HAKCLJGL_02875, HAKCLJGL_03956, HAKCLJGL_00915

Subsystem: Pyruvate Metabolism